Aromatic Compound degradation in Paraclostridium bifermentans ATCC 638
Subsystem of EMBL GEMs Paraclostridium bifermentans ATCC 638, a genome-scale metabolic model of Paraclostridium bifermentans ATCC 638. It holds 4 reactions.
The model file names no subsystems; reactions are grouped by the subsystem or pathway that their identifiers have in BiGG, VMH, KEGG or MetaCyc, so a group may be only a fragment of its pathway.

reaction | equation | compartment | EC | gene rule | PMID
BSCT: Benzoylsuccinyl-CoA thiolase | CoA + 4 H+ + O-Succinylbenzoyl-CoA <=> Succinyl-CoA + Benzoyl-CoA | cytosol | - | - | -
SUCBZT1: Succinyl:benzoate CoA transferase | 4 H+ + Succinyl-CoA + Benzoate <=> Succinate + Benzoyl-CoA | cytosol | - | - | -
BZALDH: Benzyl alcohol dehydrogenase | NAD+ + Benzyl alcohol <=> H+ + NADH + Benzaldehyde | cytosol | 1.1.1.90 | - | -
BZDH: Benzaldehyde dehydrogenase | H2O + NAD+ + Benzaldehyde => 2 H+ + NADH + Benzoate | cytosol | 1.2.1.29 | - | -